One subsystem of blankName (saracardoso/Metabolic_Models), a genome-scale metabolic model of Homo sapiens: 17 reactions and 27 genes.

1. MAR00454, EC 2.7.1.28
   ATP + glyceraldehyde -> ADP + GAP + H+  (cytosol)
   Evidence: PMID 12125098

2. MAR04315, EC 1.1.1.14
   D-glucitol + NAD+ <-> fructose + H+ + NADH  (cytosol)
   Genes: SORD

3. MAR04319, EC 2.7.1.1
   ATP + fructose -> ADP + fructose-6-phosphate + H+  (cytosol)
   Genes: HKDC1 or HK1 or HK2 or HK3
   Evidence: PMID 16906315, 7061426, 7150652, 8717435

4. MAR04297, EC 2.7.1.105
   ATP + fructose-6-phosphate -> ADP + fructose-2,6-bisphosphate + H+  (cytosol)
   Genes: PFKFB4 or PFKFB2 or PFKFB1 or PFKFB3
   Evidence: PMID 7506254, 7688733 Closed in the default model.

5. MAR04706, EC 3.1.3.46, 3.1.3.11
   fructose-2,6-bisphosphate + H2O -> fructose-6-phosphate + Pi  (cytosol)
   Genes: TIGAR or DLX4 or PFKFB4 or PFKFB2 or PFKFB1 or PFKFB3
   Evidence: PMID 11245921, 12379646, 15170386, 15581487, 16316985, 2837207 Closed in the default model.

6. MAR04383, EC 5.3.1.8
   fructose-6-phosphate <-> mannose-6-phosphate  (cytosol)
   Genes: MPI
   Evidence: PMID 10571009, 12231825, 15033941, 2085314, 7702210, 8381960

7. MAR04385, EC 5.4.2.8
   mannose-6-phosphate -> mannose-1-phosphate  (cytosol)
   Genes: POLR3H or PMM1 or PMM2
   Evidence: PMID 10593562, 12889654, 15361947

8. MAR04386, EC 2.7.7.22, 2.7.7.13
   GDP + H+ + mannose-1-phosphate -> GDP-mannose + Pi  (cytosol)
   Genes: GMPPA or RNF123 or GMPPB or AMIGO3
   Evidence: PMID 13876695

9. MAR04399, EC 4.2.1.47
   GDP-mannose -> GDP-4-dehydro-6-deoxy-D-mannose + H2O  (cytosol)
   Genes: GMDS
   Evidence: PMID 9893952

10. MAR04400, EC 1.1.1.271
   GDP-4-dehydro-6-deoxy-D-mannose + H+ + NADH -> GDP-L-fucose + NAD+  (cytosol)
   Genes: GFUS
   Evidence: PMID 10410995, 2428310, 9603974

11. MAR04401, EC 2.7.7.30
   GDP-L-fucose + PPi <-> GTP + H+ + L-fucose-1-phosphate  (cytosol)
   Genes: TNNI3K or FPGT or FPGT-TNNI3K
   Evidence: PMID 5646162, 6251080

12. MAR04402, EC 2.7.1.52
   6-deoxy-L-galactose + ATP <-> ADP + H+ + L-fucose-1-phosphate  (cytosol)
   Genes: FCSK
   Evidence: PMID 12056818, 12413479

13. MAR08768, EC 1.1.1.271
   GDP-4-dehydro-6-deoxy-D-mannose + H+ + NADPH -> GDP-L-fucose + NADP+  (cytosol)
   Genes: GFUS

14. MAR04387, EC 2.7.7.13
   GTP + H+ + mannose-1-phosphate -> GDP-mannose + PPi  (cytosol)
   Genes: GMPPA or GMPPB or AMIGO3
   Evidence: PMID 10025667, 8549746, 9451026 Closed in the default model.

15. MAR04316, EC 1.1.1.21
   D-glucitol + NADP+ <-> glucose + H+ + NADPH  (cytosol)
   Genes: AKR1B1 or AKR1B10

16. MAR04490, EC 2.7.1.1
   ATP + mannose -> ADP + H+ + mannose-6-phosphate  (cytosol)
   Genes: HKDC1 or HK1 or HK2 or HK3
   Evidence: PMID 16906315, 7061426, 7150652, 8717435 Closed in the default model.

17. Aldehyde Reductase, EC 1.1.1.21
   D-glucitol + NAD+ -> glucose + H+ + NADH  (cytosol)
   Evidence: PMID 9537432 Closed in the default model.

Subsystem: Fructose and mannose metabolism